AGORA2 Enterococcus faecalis SS 6: Inositol phosphate metabolism
Organism: Enterococcus faecalis SS 6
9 reactions and 6 genes.

- H2O + 1D-myo-inositol 1-phosphate(2-) -> myo-inositol + phosphate in the cytosol. Myo-Inositol 1-Phosphatase (EC 3.1.3.25), encoded by UCG_RS14520. Rhea 27673; KEGG R01185; MetaNetX MNXR101570.
- myo-inositol + NAD+ -> 2-Inosose + H+ + NADH in the cytosol. inositol 2 dehydrogenase (EC 1.1.1.18), encoded by UCG_RS13990. MetaNetX MNXR3109.
- 2-Inosose -> D-2,3-Diketo 4-deoxy-epi-inositol + H2O in the cytosol. 2-Inosose dehydratase (EC 4.2.1.44), encoded by UCG_RS13985. MetaNetX MNXR73960.
- D-2,3-Diketo 4-deoxy-epi-inositol + H2O -> 2-deoxy-5-keto-D-gluconic acid + H+ in the cytosol. D-2,3-Diketo 4-deoxy-epi-inositol dehydratase (EC 3.7.1), encoded by UCG_RS14010. MetaNetX MNXR87216.
- 5-Deoxy glucuronic acid <-> 2-deoxy-5-keto-D-gluconic acid in the cytosol. 5-deoxy-glucuronate isomerase (EC 5.3.1.-) (EC 5.3.1.30), encoded by UCG_RS14005. MetaNetX MNXR18179.
- ATP + 2-deoxy-5-keto-D-gluconic acid -> ADP + 6-phosphonato-5-dehydro-2-deoxy-D-gluconate(3-) + H+ in the cytosol. 2-Deoxy-5-Keto-D-gluconate kinase (EC 2.7.1.92), encoded by UCG_RS14015 and UCG_RS14005. MetaNetX MNXR8291.
- D-2,3-Diketo 4-deoxy-epi-inositol + H2O -> 5-Deoxy glucuronic acid + H+ in the cytosol. D-2,3-Dikety 4-deoxy-epi-inisitol dehydratase (EC 3.7.1.22), encoded by UCG_RS14010. MetaNetX MNXR75503.
- H2O + 1D-myo-inositol 3-phosphate(2-) -> myo-inositol + phosphate in the cytosol. Myo-Inositol 3-Phosphatase (EC 3.1.3.25), encoded by UCG_RS14520. Rhea 30742; KEGG R01187; MetaNetX MNXR101574.
- H2O + 1D-myo-inositol 4-phosphate(2-) -> myo-inositol + phosphate in the cytosol. Myo-Inositol 4-Phosphatase (EC 3.1.3.25), encoded by UCG_RS14520. Rhea 30738; KEGG R01186; MetaNetX MNXR101579.